Phenylalanine metabolism - Bifidobacterium animalis subsp. animalis ATCC 25527
KEGG pathway bni00360
Organism: Bifidobacterium animalis subsp. animalis ATCC 25527 (Prokaryotes > Bacteria > Actinomycetota > Bifidobacterium)
Genes are placed on KEGG's reference pathway by orthology. The organism may not use every step.
Class: Metabolism > Amino acid metabolism

[Reactions]
  Phenylpyruvate <=> L-Phenylalanine. L-Phenylalanine + 2-Oxoglutarate <=> Phenylpyruvate + L-Glutamate (R00694, EC 2.6.1.1, 2.6.1.9). Catalysed by aspartate aminotransferase: BANAN_01600; histidinol-phosphate aminotransferase: BANAN_05980; aspartate aminotransferase: BANAN_01325.
